Model Exported from COBRA Toolbox (emilpaulitz/PCM): MetaCyc:pentose phosphate pathway (oxidative branch) I
Organism: Arabidopsis thaliana
4 reactions and 9 genes.

1. D-glucose-6-phosphate:NADP+ 1-oxidoreductase, EC 1.1.1.49
   NADP+ + D-Glucose 6-phosphate => NADPH + 3 H+, proton + Glucono-delta-lactone-6-phosphate  (chloroplast)
   Genes: HHK36_007599 or HHK36_015873 or HHK36_026268 or lcl_JABCRI010000004.1_prot_KAF8408446.1_1659 or lcl_JABCRI010000010.1_prot_KAF8400000.1_1369 or lcl_JABCRI010000023.1_prot_KAF8378034.1_50

2. 6-Phosphogluconolactonase, EC 3.1.1.31
   H2O, water + Glucono-delta-lactone-6-phosphate => H+, proton + 6-Phospho-D-gluconate  (chloroplast)
   Genes: HHK36_027415

3. 6PG dehydrogenase, EC 1.1.1.44
   NAD+ + 6-Phospho-D-gluconate <=> NADH + CO2, carbon dioxide + Ribulose 5-phosphate  (chloroplast)
   Genes: lcl_JABCRI010000009.1_prot_KAF8401052.1_943 or lcl_JABCRI010000019.1_prot_KAF8388765.1_110

4. 6PG dehydrogenase, EC 1.1.1.44
   NADP+ + 6-Phospho-D-gluconate <=> NADPH + CO2, carbon dioxide + Ribulose 5-phosphate  (chloroplast)
   Genes: lcl_JABCRI010000009.1_prot_KAF8401052.1_943 or lcl_JABCRI010000019.1_prot_KAF8388765.1_110